One subsystem of Oscillatoria-nigro-viridis (paromita98/RECONSTRUCTION-OF-GENOME-SCALE-METABOLIC-MODEL), a genome-scale metabolic model of an organism or community that the file does not name: 63 reactions and 13 genes.

1. 2,5-dioxopentanoate:NADP+ 5-oxidoreductase, EC 1.2.1.3, 1.1.1.70
   H2O + NADP + 2,5-Dioxopentanoate <=> 2 H+ + 2-Oxoglutarate + NADPH  (cytosol)
   Genes: NC_019729_1_3263747_3262245 or NC_019729_1_6496397_6495135 or NC_019729_1_976207_977715

2. Acetaldehyde:NAD+ oxidoreductase, EC 1.2.1.3, 1.1.1.70
   H2O + NAD + Acetaldehyde => 2 H+ + NADH + Acetate  (cytosol)
   Genes: NC_019729_1_3263747_3262245 or NC_019729_1_6496397_6495135 or NC_019729_1_976207_977715

3. 3-aminopropanal:NAD+ oxidoreductase, EC 1.2.1.3, 1.1.1.70
   2 H+ + NADH + beta-Alanine <=> H2O + NAD + 3-Aminopropanal  (cytosol)
   Genes: NC_019729_1_3263747_3262245 or NC_019729_1_6496397_6495135 or NC_019729_1_976207_977715

4. Butanoate:CoA ligase (AMP-forming), EC 6.2.1.3
   ATP + CoA + Butyrate => PPi + H+ + AMP + Butyryl-CoA  (cytosol)

5. hexadecanoyl-CoA:NADP+ trans-2-oxidoreductase, EC 1.3.1.38
   H+ + NADPH + (2E)-Hexadecenoyl-CoA => NADP + Palmitoyl-CoA  (cytosol)

6. Palmitate:CoA ligase (AMP-forming), EC 6.2.1.3
   ATP + CoA + Palmitate => PPi + H+ + AMP + Palmitoyl-CoA  (cytosol)

7. D-Glyceraldehyde:NAD+ oxidoreductase, EC 1.2.1.3, 1.1.1.70
   H2O + NAD + D-Glyceraldehyde => 2 H+ + NADH + Glycerate  (cytosol)
   Genes: NC_019729_1_3263747_3262245 or NC_019729_1_6496397_6495135 or NC_019729_1_976207_977715

8. 4-Aminobutyraldehyde:NAD+ oxidoreductase, EC 1.2.1.3, 1.1.1.70
   H2O + NADP + 4-Aminobutanal => 2 H+ + NADPH + GABA  (cytosol)
   Genes: NC_019729_1_3263747_3262245 or NC_019729_1_6496397_6495135 or NC_019729_1_976207_977715

9. hexadecanal:NADP+ delta2-oxidoreductase, EC 1.3.1.27
   H+ + NADPH + 2-trans-Hexadecenal => NADP + Hexadecanal  (cytosol)
   Genes: NC_019729_1_1082062_1083840 or NC_019729_1_1642655_1643824 or NC_019729_1_1647528_1648532 or NC_019729_1_2881180_2882694 or NC_019729_1_4296299_4295292 or NC_019729_1_7024188_7025960 or NC_019729_1_7092509_7094044 or NC_019729_1_7429909_7430934 or NC_019729_1_7478636_7477623

10. 4-aminobutanal:NAD+ 1-oxidoreductase, EC 1.2.1.3, 1.1.1.70
   H2O + NAD + 4-Aminobutanal => 2 H+ + NADH + GABA  (cytosol)
   Genes: NC_019729_1_3263747_3262245 or NC_019729_1_6496397_6495135 or NC_019729_1_976207_977715

11. Indole-3-acetaldehyde:NAD+ oxidoreductase, EC 1.2.1.3, 1.1.1.70
   H2O + NAD + Indoleacetaldehyde <=> 2 H+ + NADH + Indoleacetate  (cytosol)
   Genes: NC_019729_1_3263747_3262245 or NC_019729_1_6496397_6495135 or NC_019729_1_976207_977715

12. 2-Propyn-1-al:NAD+ oxidoreductase, EC 1.2.1.3, 1.1.1.70
   H2O + NAD + 2-Propyn-1-al <=> 2 H+ + NADH + Propynoate  (cytosol)
   Genes: NC_019729_1_3263747_3262245 or NC_019729_1_6496397_6495135 or NC_019729_1_976207_977715

13. D-Glucuronolactone:NAD+ oxidoreductase, EC 1.2.1.3, 1.1.1.70
   2 H2O + NAD + Glucurone => 3 H+ + NADH + D-Glucarate  (cytosol)
   Genes: NC_019729_1_3263747_3262245 or NC_019729_1_6496397_6495135 or NC_019729_1_976207_977715

14. 4-Trimethylammoniobutanal:NAD+ 1-oxidoreductase, EC 1.2.1.47
   H2O + NAD + 4-Trimethylammoniobutanal <=> 2 H+ + NADH + gamma-butyrobetaine  (cytosol)
   Genes: NC_019729_1_3263747_3262245 or NC_019729_1_6496397_6495135 or NC_019729_1_976207_977715

15. 3,4-Dihydroxyphenylacetaldehyde:NAD+ oxidoreductase, EC 1.2.1.3, 1.1.1.70
   H2O + NAD + Protocatechuatealdehyde <=> 2 H+ + NADH + Homoprotocatechuate  (cytosol)
   Genes: NC_019729_1_3263756_3262269 or NC_019729_1_6496397_6495135 or NC_019729_1_976207_977715

16. trans-Oct-2-enoyl-CoA reductase, EC 1.3.1.38
   H+ + NADPH + (2E)-Octenoyl-CoA => NADP + Octanoyl-CoA  (cytosol)

17. trans-Dodec-2-enoyl-CoA reductase, EC 1.3.1.38
   H+ + NADPH + (2E)-Dodecenoyl-CoA => NADP + Lauroyl-CoA  (cytosol)

18. (S)-Methylmalonate semialdehyde:NAD+ oxidoreductase, EC 1.2.1.3, 1.1.1.70
   H2O + NAD + 3-Oxo-2-methylpropanoate <=> 2 H+ + NADH + Methylmalonate  (cytosol)
   Genes: NC_019729_1_3263747_3262245 or NC_019729_1_6496397_6495135 or NC_019729_1_976207_977715

19. trans-Tetradec-2-enoyl-CoA reductase, EC 1.3.1.38
   H+ + NADPH + (2E)-Tetradecenoyl-CoA => NADP + Myristoyl-CoA  (cytosol)

20. Imidazole acetaldehyde:NAD+ oxidoreductase, EC 1.2.1.3, 1.1.1.70
   H2O + NAD + Imidazole acetaldehyde <=> 2 H+ + NADH + 4-Imidazoleacetate  (cytosol)
   Genes: NC_019729_1_3263747_3262245 or NC_019729_1_6496397_6495135 or NC_019729_1_976207_977715

21. 3alpha,7alpha-Dihydroxy-5beta-cholestan-26-al:NAD+ oxidoreductase, EC 1.2.1.3, 1.1.1.70
   H2O + NAD + 3alpha,7alpha-Dihydroxy-5beta-cholestan-26-al <=> 2 H+ + NADH + 3alpha,7alpha-Dihydroxy-5beta-cholestanate  (cytosol)
   Genes: NC_019729_1_3263747_3262245 or NC_019729_1_6496397_6495135 or NC_019729_1_976207_977715

22. trans-Dec-2-enoyl-CoA reductase, EC 1.3.1.38
   H+ + NADPH + (2E)-Decenoyl-CoA => NADP + Decanoyl-CoA  (cytosol)

23. 3,4-Dihydroxymandelaldehyde:NAD+ oxidoreductase, EC 1.2.1.3, 1.1.1.70
   H2O + NAD + 3,4-Dihydroxymandelaldehyde <=> 2 H+ + NADH + Dihydroxymandelic acid  (cytosol)
   Genes: NC_019729_1_3263747_3262245 or NC_019729_1_6496397_6495135 or NC_019729_1_976207_977715

24. 3-Methoxy-4-hydroxyphenylglycolaldehyde:NAD+ oxidoreductase, EC 1.2.1.3, 1.1.1.70
   H2O + NAD + 3-Methoxy-4-hydroxyphenylglycolaldehyde <=> 2 H+ + NADH + Vanillylmandelic acid  (cytosol)
   Genes: NC_019729_1_3263747_3262245 or NC_019729_1_6496397_6495135 or NC_019729_1_976207_977715

25. 5-Hydroxyindoleacetaldehyde:NAD+ oxidoreductase, EC 1.2.1.3, 1.1.1.70
   H2O + NAD + 5-Hydroxyindoleacetaldehyde <=> 2 H+ + NADH + 5-Hydroxyindoleacetate  (cytosol)
   Genes: NC_019729_1_3263747_3262245 or NC_019729_1_6496397_6495135 or NC_019729_1_976207_977715

26. N4-Acetylaminobutanal:NAD+ oxidoreductase, EC 1.2.1.3, 1.1.1.70
   H2O + NAD + N4-Acetylaminobutanal <=> 2 H+ + NADH + 4-Acetamidobutanoate  (cytosol)
   Genes: NC_019729_1_3263747_3262245 or NC_019729_1_6496397_6495135 or NC_019729_1_976207_977715

27. Chloroacetaldehyde:NAD+ oxidoreductase, EC 1.2.1.3, 1.1.1.70
   H2O + NAD + 2-Chloroethanal <=> 2 H+ + NADH + Chloroacetic acid  (cytosol)
   Genes: NC_019729_1_3263747_3262245 or NC_019729_1_6496397_6495135 or NC_019729_1_976207_977715

28. Aldehyde:NAD+ oxidoreductase, EC 1.2.1.3, 1.1.1.70
   H2O + NAD + Perillaldehyde <=> 2 H+ + NADH + Perillic acid  (cytosol)
   Genes: NC_019729_1_3263747_3262245 or NC_019729_1_6496397_6495135 or NC_019729_1_976207_977715

29. trans-Hex-2-enoyl-CoA reductase, EC 1.3.1.38
   H+ + NADPH + (2E)-Hexenoyl-CoA => NADP + Hexanoyl-CoA  (cytosol)

30. FACOAL140(ISO), EC 6.2.1.3
   ATP + CoA + fa1 => PPi + AMP + fa1coa  (cytosol)

31. FACOAL150(anteiso), EC 6.2.1.3
   ATP + CoA + fa4 => PPi + AMP + fa4coa  (cytosol)

32. FACOAL150(ISO), EC 6.2.1.3
   ATP + CoA + fa3 => PPi + AMP + fa3coa  (cytosol)

33. FACOAL160(ISO), EC 6.2.1.3
   ATP + CoA + fa6 => PPi + AMP + fa6coa  (cytosol)

34. FACOAL170(anteiso), EC 6.2.1.3
   ATP + CoA + fa12 => PPi + AMP + fa12coa  (cytosol)

35. FACOAL170(ISO), EC 6.2.1.3
   ATP + CoA + fa11 => PPi + AMP + fa11coa  (cytosol)

36. acyl-coenzyme A ligase, EC 6.2.1.3
   ATP + CoA + Myristic acid => PPi + H+ + AMP + Myristoyl-CoA  (cytosol)

37. fatty-acid-CoA ligase (decanoate transport via vectoral Co-A coupling), EC 6.2.1.3
   ATP [cytosol] + CoA [cytosol] + H+ [extracellular space] + Decanoate [extracellular space] => PPi [cytosol] + 2 H+ [cytosol] + AMP [cytosol] + Decanoyl-CoA [cytosol]

38. fatty-acid-CoA ligase (dodecanoate transport via vectoral Co-A coupling), EC 6.2.1.3
   ATP [cytosol] + CoA [cytosol] + H+ [extracellular space] + ddca [extracellular space] => PPi [cytosol] + 2 H+ [cytosol] + AMP [cytosol] + Lauroyl-CoA [cytosol]

39. fatty-acid-CoA ligase (tetradecanoate transport via vectoral Co-A coupling), EC 6.2.1.3
   ATP [cytosol] + CoA [cytosol] + H+ [extracellular space] + Myristic acid [extracellular space] => PPi [cytosol] + 2 H+ [cytosol] + AMP [cytosol] + Myristoyl-CoA [cytosol]

40. fatty-acid-CoA ligase (tetradecenoate transport via vectoral Co-A coupling), EC 6.2.1.3
   ATP [cytosol] + CoA [cytosol] + H+ [extracellular space] + tetradecenoate [extracellular space] => PPi [cytosol] + H+ [cytosol] + AMP [cytosol] + Tetradecenoyl-CoA [cytosol]

41. fatty-acid-CoA ligase (hexadecanoate transport via vectoral Co-A coupling), EC 6.2.1.3
   ATP [cytosol] + CoA [cytosol] + H+ [extracellular space] + Palmitate [extracellular space] => PPi [cytosol] + 2 H+ [cytosol] + AMP [cytosol] + Palmitoyl-CoA [cytosol]

42. fatty-acid-CoA ligase (hexadecenoate transport via vectoral Co-A coupling), EC 6.2.1.3
   ATP [cytosol] + CoA [cytosol] + H+ [extracellular space] + hexadecenoate [extracellular space] => PPi [cytosol] + H+ [cytosol] + AMP [cytosol] + Hexadecenoyl-CoA [cytosol]

43. fatty-acid-CoA ligase (octadecanoate transport via vectoral Co-A coupling), EC 6.2.1.3
   ATP [cytosol] + CoA [cytosol] + H+ [extracellular space] + ocdca [extracellular space] => PPi [cytosol] + 2 H+ [cytosol] + AMP [cytosol] + strcoa [cytosol]

44. fatty-acid-CoA ligase (octadecenoate transport via vectoral Co-A coupling), EC 6.2.1.3
   ATP [cytosol] + CoA [cytosol] + H+ [extracellular space] + octadecenoate [extracellular space] => PPi [cytosol] + H+ [cytosol] + AMP [cytosol] + Octadecenoyl-CoA [cytosol]

45. fatty-acid-CoA ligase (hexanoate transport via vectoral Co-A coupling), EC 6.2.1.3
   ATP [cytosol] + CoA [cytosol] + H+ [extracellular space] + Hexanoate [extracellular space] => PPi [cytosol] + 2 H+ [cytosol] + AMP [cytosol] + Hexanoyl-CoA [cytosol]

46. fatty-acid-CoA ligase (octanoate transport via vectoral Co-A coupling), EC 6.2.1.3
   ATP [cytosol] + CoA [cytosol] + H+ [extracellular space] + octanoate [extracellular space] => PPi [cytosol] + 2 H+ [cytosol] + AMP [cytosol] + Octanoyl-CoA [cytosol]

47. fatty-acid--CoA ligase (octadecynoate), EC 6.2.1.3
   ATP + CoA + octadecynoate => PPi + AMP + Octadecynoyl-CoA  (cytosol)

48. acyl-coenzyme A ligase, EC 6.2.1.3
   ATP + CoA + ocdca => PPi + H+ + AMP + strcoa  (cytosol)

49. acyl-coenzyme A ligase, EC 6.2.1.3
   ATP + CoA + ddca => PPi + H+ + AMP + Lauroyl-CoA  (cytosol)

50. fatty-acid--CoA ligase (decanoate), peroxisomal, EC 6.2.1.3
   ATP + CoA + Decanoate => PPi + H+ + AMP + Decanoyl-CoA  (cytosol)

51. 1-octanal dehydrogenase (NAD+), EC 1.2.1.3, 1.1.1.70
   H2O + NAD + octanal <=> 2 H+ + NADH + octanoate  (cytosol)
   Genes: NC_019729_1_3263747_3262245 or NC_019729_1_6496397_6495135 or NC_019729_1_976207_977715

52. octanoyl-CoA ligase, EC 6.2.1.3
   ATP + CoA + octanoate => PPi + H+ + AMP + Octanoyl-CoA  (cytosol)

53. fatty aldehyde dehydrogenase, EC 1.2.1.3, 1.1.1.70
   H2O + NAD + 1-Octanal <=> 2 H+ + NADH + octanoate  (cytosol)
   Genes: NC_019729_1_3263747_3262245 or NC_019729_1_6496397_6495135 or NC_019729_1_976207_977715

54. fatty-acid--CoA ligase (Iso-C16:1), EC 6.2.1.3
   ATP + CoA + Fatty acid (Iso-C16:1) <=> PPi + H+ + AMP + Iso-C16:1 CoA  (cytosol)

55. fatty-acid--CoA ligase (anteiso-C17:1), EC 6.2.1.3
   ATP + CoA + Fatty acid (Anteiso-C17:1) <=> PPi + H+ + AMP + Anteiso-C17:1 CoA  (cytosol)

56. fatty-acid--CoA ligase (Iso-C17:1), EC 6.2.1.3
   ATP + CoA + Fatty acid (Iso-C17:1) <=> PPi + H+ + AMP + Iso-C17:1 CoA  (cytosol)

57. fatty-acid--CoA ligase (Iso-C14:0), EC 6.2.1.3
   ATP + CoA + fa1 => PPi + AMP + Iso-C14:0 CoA  (cytosol)

58. fatty-acid--CoA ligase (anteiso-C15:0), EC 6.2.1.3
   ATP + CoA + fa4 => PPi + AMP + Anteiso-C15:0 CoA  (cytosol)

59. fatty-acid--CoA ligase (Iso-C15:0), EC 6.2.1.3
   ATP + CoA + fa3 => PPi + AMP + Iso-C15:0 CoA  (cytosol)

60. fatty-acid--CoA ligase (Iso-C16:0), EC 6.2.1.3
   ATP + CoA + fa6 => PPi + AMP + Iso-C16:0 CoA  (cytosol)

61. fatty-acid--CoA ligase (Iso-C17:0), EC 6.2.1.3
   ATP + CoA + fa11 => PPi + AMP + Iso-C17:0 CoA  (cytosol)

62. acyl coa transferase (c18:1(c9)), EC 6.2.1.3
   ATP + CoA + Oleate => PPi + H+ + AMP + cis-octadec-9-enoyl-coa  (cytosol)

63. 3-Butyn-1-al:NAD+ oxidoreductase, EC 1.2.1.3, 1.1.1.70
   H2O + NAD + 3-Butyn-1-al <=> 2 H+ + NADH + 3-Butynoate  (cytosol)
   Genes: NC_019729_1_3263747_3262245 or NC_019729_1_6496397_6495135 or NC_019729_1_976207_977715

Genes: NC_019729_1_3263747_3262245, NC_019729_1_6496397_6495135, NC_019729_1_976207_977715, NC_019729_1_1082062_1083840, NC_019729_1_1642655_1643824, NC_019729_1_1647528_1648532, NC_019729_1_2881180_2882694, NC_019729_1_4296299_4295292, NC_019729_1_7024188_7025960, NC_019729_1_7092509_7094044, NC_019729_1_7429909_7430934, NC_019729_1_7478636_7477623, NC_019729_1_3263756_3262269

Subsystem: sphingosine and sphingosine-1-phosphate metabolism